One subsystem of AGORA 1.03 Clostridium perfringens ATCC 13124, a genome-scale metabolic model of Clostridium perfringens ATCC 13124: 8 reactions and 13 genes.

- 2-Dehydro-3-deoxy-D-galactonate 6-phosphate <-> Glyceraldehyde 3-phosphate + pyruvate in the cytosol. 2-dehydro-3-deoxy-6-phosphogalactonate aldolase (EC 4.1.2.21, 4.1.2.55), encoded by g.203.peg.981.
- D-Tagatose 1,6-biphosphate <-> Dihydroxyacetone phosphate + Glyceraldehyde 3-phosphate in the cytosol. Tagatose-bisphosphate aldolase (EC 4.1.2.40), encoded by g.203.peg.2120.
- Water + Lactose -> D-Galactose + D-glucose in the cytosol. b-galactosidase (EC 3.2.1.108, 3.2.1.23), encoded by (g.203.peg.585 or g.203.peg.504 or g.203.peg.117 or g.203.peg.2543 or g.203.peg.2130) or (g.203.peg.2130 or g.203.peg.2543 or g.203.peg.117 or g.203.peg.585 or g.203.peg.504).
- ATP + D-Galactose -> ADP + (2R,3R,4S,5R,6R)-3,4,5-trihydroxy-6-(hydroxymethyl)oxan-2-yl phosphate + proton in the cytosol. Galactokinase, encoded by g.203.peg.35.
- (2R,3R,4S,5R,6R)-3,4,5-trihydroxy-6-(hydroxymethyl)oxan-2-yl phosphate + proton + UTP <-> Diphosphate + UDP-D-galactose(2-) in the cytosol. Galactose-1-Phosphate Uridylyltransferase (EC 2.7.7.10, 2.7.7.64), encoded by g.203.peg.268.
- UDPglucose <-> UDP-D-galactose(2-) in the cytosol. UDPglucose 4-Epimerase (EC 5.1.3.2), encoded by g.203.peg.1690 or g.203.peg.2034.
- (2R,3R,4S,5R,6R)-3,4,5-trihydroxy-6-(hydroxymethyl)oxan-2-yl phosphate + UDPglucose <-> D-Glucose 1-phosphate + UDP-D-galactose(2-) in the cytosol. UDPglucose-Hexose-1-Phosphate Uridylyltransferase (EC 2.7.7.12), no gene assigned.
- D-Glucose 1-phosphate + proton + UTP <-> Diphosphate + UDPglucose in the cytosol. UTP-Glucose-1-Phosphate Uridylyltransferase, encoded by g.203.peg.2796 or g.203.peg.2153.

Subsystem: Galactose metabolism